One subsystem of model (segrelab/GEM-atcc27126), a genome-scale metabolic model of an organism or community that the file does not name: 7 reactions and 4 genes.
The model file names no subsystems; reactions are grouped by the subsystem or pathway that their identifiers have in BiGG, VMH, KEGG or MetaCyc, so a group may be only a fragment of its pathway.

1. P1,P5-bis(5'-adenosyl)pentaphosphate nucleotidohydrolase (ATP-forming), EC 3.6.1.61
   H2O + Bis(5'-adenosyl) pentaphosphate <-> ATP + ADP  (cytosol)
   Genes: MASE_RS03135

2. ribonucleoside-diphosphate reductase (UDP) (glutaredoxin)
   UDP + glutaredoxin (reduced) <-> H2O + dUDP + glutaredoxin (oxidized)  (cytosol)
   Genes: MASE_RS01895

3. ribonucleoside-diphosphate reductase (GDP) (glutaredoxin)
   GDP + glutaredoxin (reduced) <-> H2O + dGDP + glutaredoxin (oxidized)  (cytosol)
   Genes: MASE_RS01895

4. nucleoside-triphosphatase (XTP), EC 3.6.1.-, 3.6.1.15
   H2O + XTP -> Phosphate + H+ + XDP  (cytosol)
   Genes: MASE_RS18980 or MASE_RS18980

5. Gp4G hydrolase
   H2O + GppppG <-> 2 GDP  (cytosol)
   Genes: MASE_RS03135

6. Nucleoside triphosphate pyrophosphorylase (dttp), EC 3.6.1.-
   H2O + TTP -> PPi + 2 H+ + dTMP  (cytosol)
   Genes: MASE_RS03220

7. ATP aminohydrolase, EC 3.5.4.18
   H2O + ATP + H+ -> NH3 + ITP  (cytosol)

Genes: MASE_RS03135, MASE_RS01895, MASE_RS18980, MASE_RS03220

Subsystem: Nucleotide Salvage Pathway